L_lactis_NZ9000 (DriesClose/Validation-PaRMMoSaHN): L-tyrosine biosynthesis II
Organism: an organism or community that the file does not name
3 reactions and 3 genes.

1. Chorismate pyruvatemutase (rxn01256_c0), EC 5.4.99.5
   Chorismate => Prephenate  (cytosol)
   Genes: KDHFCO_09950

2. L-arogenate:2-oxoglutarate aminotransferase (rxn01270_c0), EC 2.6.1.78
   Oxaloacetate + Pretyrosine <=> L-Aspartate + Prephenate  (cytosol)
   Genes: KDHFCO_00365 or KDHFCO_10455

3. L-arogenate:2-oxoglutarate aminotransferase (rxn05036_c0), EC 2.6.1.79
   2-Oxoglutarate + Pretyrosine <=> L-Glutamate + Prephenate  (cytosol)
   Genes: KDHFCO_00365 or KDHFCO_10455